Unassigned in Staphylococcus epidermidis BCM HMP0060
Subsystem of AGORA2 Staphylococcus epidermidis BCM HMP0060, a genome-scale metabolic model of Staphylococcus epidermidis BCM HMP0060, version 2.01. It holds 4 reactions and 7 genes.

reaction | equation | compartment | EC | gene rule | PMID
OAADC: Oxaloacetate Decarboxylase | H+ + Oxaloacetate -> CO2 + Pyruvate | cytosol | 1.1.1.38, 1.1.1.40, 4.1.1.-, 4.1.1.3 | mvaD or HMPREF0789_RS07480 | -
r0339: ATP:(R)-Glycerate 3-Phosphotransferase Ec:2.7.1.31 | ATP + D-glycerate -> 3-Phospho-D-glycerate + ADP + H+ | cytosol | 2.7.1.31 | HMPREF0789_RS08980 or WP_032604348.1 or WP_002438274.1 or HMPREF0789_RS06740 | -
r0422: Isocitrate:NADP+ Oxidoreductase (Decarboxylating) Ec:1.1.1.42 | Isocitrate + NADP+ <-> oxalatosuccinate(3-) + H+ + NADPH | cytosol | 1.1.1.42 | HMPREF0789_RS02390 | -
r0082: Oxalosuccinate:NADP+ Oxidoreductase (Decarboxylating) Ec:1.1.1.42 | oxalatosuccinate(3-) + H+ -> 2-Oxoglutarate + CO2 | cytosol | 1.1.1.42 | HMPREF0789_RS02390 | -